Organism: Saccharomyces cerevisiae
Category: Metabolite Pathway / Metabolic

Reactions
1. Hydrogen Ion + Glycerone phosphate + NADPH => NADP + Glycerol 3-phosphate
2. (2E)-Hexadecenoyl-CoA + Glycerol 3-phosphate => Coenzyme A + 1-palmitoylglycerol 3-phosphate; catalyst: Glycerol-3-phosphate O-acyltransferase (GPT2, SCT1)
3. Palmityl-CoA + 1-palmitoylglycerol 3-phosphate => Coenzyme A + PA(14:0/15:1(11Z)); catalyst: oleoyl-CoA: lysophosphatidate acyltransferase (LOA1, ALE1, TGL4, SLC1, TGL5)
4. Transport: PA(14:0/15:1(11Z)) [Mitochondrial Outer Membrane] => PA(14:0/15:1(11Z)) [Inner Membrane]; transporter: Ups1/Mdm35p heterodimer (UPS1, MDM35)
5. Transport: PA(14:0/15:1(11Z)) [Endoplasmic Reticulum] => PA(14:0/15:1(11Z)) [Mitochondrial Outer Membrane]; transporter: ERMES COMPLEX (MMM1, MDM12, MDM10, MDM34)
6. Cytidine triphosphate + PA(14:0/15:1(11Z)) + Hydrogen Ion => CDP-DG(14:0/15:1(11Z)) + Pyrophosphate; catalyst: Phosphatidate cytidylyltransferase (CDS1, TAM41); EC 2.7.7.41
7. CDP-DG(14:0/15:1(11Z)) + Glycerol 3-phosphate => Cytidine monophosphate + PGP(16:0/16:0) + Hydrogen Ion; catalyst: CDP-diacylglycerol--glycerol-3-phosphate 3-phosphatidyltransferase (PGS1); EC 2.7.8.5
8. Water + PGP(16:0/16:0) => PG(16:0/16:0) + Phosphate; catalyst: Phosphatidylglycerophosphatase GEP4, mitochondrial (GEP4); EC 3.1.3.27
9. PG(16:0/16:0) + CDP-DG(20:1(13Z)/23:1(11Z)) => Cytidine monophosphate + Hydrogen Ion + CL(14:0/15:1(11Z)/20:1(13Z)/23:1(11Z)); catalyst: Cardiolipin synthase (CMP-forming) (CRD1); EC 2.7.8.41
10. CL(14:0/15:1(11Z)/20:1(13Z)/23:1(11Z)) => CL(14:0/15:1(11Z)/20:1(13Z)/23:1(11Z)) (the change is not specified)
11. CL(14:0/15:1(11Z)/20:1(13Z)/23:1(11Z)) => 1-MLCL(0:0/16:0/16:0/16:0); catalyst: lipase Cldp1 (CENPK1137D_3078)
12. 1-MLCL(0:0/16:0/16:0/16:0) => 2-MLCL(16:0/16:0/16:0/0:0)
13. 2-MLCL(16:0/16:0/16:0/0:0) => 2-MLCL(16:0/16:0/16:0/0:0) (the change is not specified)
14. 2-MLCL(16:0/16:0/16:0/0:0) => CL(14:0/15:1(11Z)/20:1(13Z)/23:1(11Z)); catalyst: transacylase Taz1p (CENPK1137D_1833)

Proteins
Glycerol-3-phosphate O-acyltransferase 2 (GPT2, P36148); Glycerol-3-phosphate O-acyltransferase 1 (SCT1, P32784); acyl-CoA:lyso-phospholipid acyltransferase (ALE1, Q08548); Probable 1-acyl-sn-glycerol-3-phosphate acyltransferase (SLC1, P33333); Lipase 4 (TGL4, P36165); Lysophosphatidic acid:oleoyl-CoA acyltransferase 1 (LOA1, Q06508); Lipase 5 (TGL5, Q12043); CDP-diacylglycerol--glycerol-3-phosphate 3-phosphatidyltransferase (PGS1, P25578); Phosphatidate cytidylyltransferase, mitochondrial (TAM41, P53230); Phosphatidylglycerophosphatase GEP4, mitochondrial (GEP4, P38812); Protein UPS1, mitochondrial (UPS1, Q05776); Mitochondrial distribution and morphology protein 34 (MDM34, P53083); Phosphatidate cytidylyltransferase (CDS1, P38221); Mitochondrial distribution and morphology protein 35 (MDM35, O60200); Maintenance of mitochondrial morphology protein 1 (MMM1, P41800); Mitochondrial distribution and morphology protein 10 (MDM10, P18409); Mitochondrial distribution and morphology protein 12 (MDM12, Q92328); Cardiolipin synthase (CMP-forming) (CRD1, Q07560); lipase Cldp1 (CENPK1137D_3078, N1P9W4); transacylase Taz1p (CENPK1137D_1833, N1NWI7)

Metabolites
(2E)-Hexadecenoyl-CoA; 1-MLCL(0:0/16:0/16:0/16:0); 1-palmitoylglycerol 3-phosphate; 2-MLCL(16:0/16:0/16:0/0:0); CDP-DG(14:0/15:1(11Z)); CDP-DG(20:1(13Z)/23:1(11Z)); CL(14:0/15:1(11Z)/20:1(13Z)/23:1(11Z)); Coenzyme A; Cytidine monophosphate; Cytidine triphosphate; Glycerol 3-phosphate; Glycerone phosphate; Hydrogen Ion; NADP; NADPH; PA(14:0/15:1(11Z)); PG(16:0/16:0); PGP(16:0/16:0); Palmityl-CoA; Phosphate; Pyrophosphate; Water

Description
The biosynthesis of cardiolipin (CL) begins in the endoplasmic reticulum. Glycerone phosphate interacts with an NADPH resulting in the release of NADP and glycerol 3-phosphate. Glycerol 3-phosphate reacts with glycerol-3-phosphate O-acyltransferase resulting in the release of 1-acyl-sn-glycerol 3-phosphate (lysophosphatidic acid or LysoPA). The resulting compound reacts with an acyl-CoA via lysophosphatidate acyltransferase, resulting in the release of a phosphatidic acid (PA or 1,2-diacyl-sn-glycerol 3-phosphate). Phosphatidic acid is transported to the mitochondrial outer membrane. Once in, it gets transported into the mitochondrial inner membrane. The phosphatidic acid reacts with cytidine triphosphate through a phosphatidate cytidyltransferase resulting in the release of a CDP-diacylglycerol (CDP-DG). The resulting compound reacts with a glycerol 3-phosphate through a CDP-diacylglycerol-glycerol-3-phosphate 3-phosphatidyltransferase resulting in the release of cytidine monophosphate and phosphatidylglycerophosphate (PGP). PGP reacts with phosphatidylglycerophosphatase GEP4 resulting in the release of phosphatidylglycerol (PG). PG reacts with a CDP-DG through a cardiolipin synthase resulting in the release of CL and cytidine monophosphate. Cardiolipin remodelling begins with the removal of an acyl chain to form 1-monolysocardiolipin (1-MLCL) via the lipase Cld1p. This is followed by the enzyme Taz1p transferring an acyl chain from a phospholipid (e.g. phosphatidylcholine) to reform cardiolipin.

References
PMID 8196651, PMID 7961476, PMID 15210723, PMID 7476212, PMID 8789261, PMID 9169874, PMID 11544256, PMID 8196765, PMID 24374639, PMID 7608137, PMID 1332308, PMID 8972579, PMID 8203164

Pathway: Cardiolipin Biosynthesis CL(14:0/15:1(11Z)/20:1(13Z)/23:1(11Z)) (SMP0008008, PW008866)